AGORA2 Streptococcus agalactiae FSL S3 586: Inositol phosphate metabolism
Organism: Streptococcus agalactiae FSL S3 586
6 reactions and 8 genes.

- ATP + myo-inositol 1,3,4,6-tetrakisphosphate(8-) -> ADP + proton + myo-inositol 1,3,4,5,6-pentakisphosphate(10-) in the cytosol. ATP:1D-Myo-Inositol-1, 3, 4, 6-Tetrakisphosphate 5-Phosphotransferase (EC 2.7.1.140), encoded by SAG0014_RS15945 or SAG0014_RS16000 or WP_000604239.1 or WP_000604234.1 or SAG0014_RS15980. Rhea 12720; KEGG R03478.
- Water + myo-inositol hexakisphosphate(12-) <-> myo-inositol 1,3,4,5,6-pentakisphosphate(10-) + hydrogenphosphate in the cytosol. myo-Inositol-hexakisphosphate 6-phosphohydrolase, encoded by SAG0014_RS17535.
- Water + 1D-myo-inositol 1-phosphate(2-) -> myo-inositol + hydrogenphosphate in the cytosol. Myo-Inositol 1-Phosphatase (EC 3.1.3.25), encoded by SAG0014_RS21840. Rhea 27673; KEGG R01185; MetaNetX MNXR101570.
- Water + 1D-myo-inositol 3-phosphate(2-) -> myo-inositol + hydrogenphosphate in the cytosol. Myo-Inositol 3-Phosphatase (EC 3.1.3.25), encoded by SAG0014_RS21840. Rhea 30742; KEGG R01187; MetaNetX MNXR101574.
- Water + 1D-myo-inositol 4-phosphate(2-) -> myo-inositol + hydrogenphosphate in the cytosol. Myo-Inositol 4-Phosphatase (EC 3.1.3.25), encoded by SAG0014_RS21840. Rhea 30738; KEGG R01186; MetaNetX MNXR101579.
- ATP + 1-phosphatidyl-1D-myo-inositol 4-phosphate(3-) <-> ADP + proton + phosphatidylinositol 4,5-bisphosphate in the cytosol. ATP:1-phosphatidyl-1D-myo-inositol-4-phosphate 5-phosphotransferase, encoded by QOR44_RS03075 [WP_001127193.1].